Pathway: Fatty acid metabolism - Haliotis cracherodii (black abalone)
KEGG pathway hcra01212
Organism: Haliotis cracherodii (black abalone) (Eukaryotes > Animals > other Protostomes > Mollusks)
Genes are placed on KEGG's reference pathway by orthology. The organism may not use every step.
Only part of this genome's gene assignments is listed here.
Class: Pathway map

Fatty acid biosynthesis, elongation (module M00083, complete in this genome):
1. Acetyl-[acyl-carrier protein] + Malonyl-[acyl-carrier protein] => Acetoacetyl-[acp]. Acetyl-[acyl-carrier protein] + Malonyl-[acyl-carrier protein] <=> Acetoacetyl-[acp] + CO2 + Acyl-carrier protein (R04355, EC 2.3.1.179, 2.3.1.85). Catalysed by fatty acid synthase, animal type: 139468162; 3-oxoacyl-[acyl-carrier-protein] synthase II: 139455250.
2. Acetoacetyl-[acp] => (3R)-3-Hydroxybutanoyl-[acyl-carrier protein]. (3R)-3-Hydroxybutanoyl-[acyl-carrier protein] + NADP+ <=> Acetoacetyl-[acp] + NADPH + H+ (R04533, EC 2.3.1.85). Catalysed by fatty acid synthase, animal type: 139468162.
3. (3R)-3-Hydroxybutanoyl-[acyl-carrier protein] => But-2-enoyl-[acyl-carrier protein]. (3R)-3-Hydroxybutanoyl-[acyl-carrier protein] <=> But-2-enoyl-[acyl-carrier protein] + H2O (R04428, EC 2.3.1.85). Catalysed by fatty acid synthase, animal type: 139468162.
4. But-2-enoyl-[acyl-carrier protein] => Butyryl-[acp]. Butyryl-[acp] + NADP+ <=> But-2-enoyl-[acyl-carrier protein] + NADPH + H+ (R04430, EC 2.3.1.85, 1.3.1.-). Catalysed by fatty acid synthase, animal type: 139468162; mitochondrial enoyl-[acyl-carrier protein] reductase / trans-2-enoyl-CoA reductase: 139474708.
5. Butyryl-[acp] + Malonyl-[acyl-carrier protein] => 3-Oxohexanoyl-[acp]. Butyryl-[acp] + Malonyl-[acyl-carrier protein] <=> 3-Oxohexanoyl-[acp] + CO2 + Acyl-carrier protein (R04952, EC 2.3.1.179, 2.3.1.85). Catalysed by fatty acid synthase, animal type: 139468162; 3-oxoacyl-[acyl-carrier-protein] synthase II: 139455250.
6. 3-Oxohexanoyl-[acp] => (3R)-3-Hydroxyhexanoyl-[acyl-carrier protein]. (3R)-3-Hydroxyhexanoyl-[acyl-carrier protein] + NADP+ <=> 3-Oxohexanoyl-[acp] + NADPH + H+ (R04953, EC 2.3.1.85). Catalysed by fatty acid synthase, animal type: 139468162.
7. (3R)-3-Hydroxyhexanoyl-[acyl-carrier protein] => trans-Hex-2-enoyl-[acp]. (3R)-3-Hydroxyhexanoyl-[acyl-carrier protein] <=> trans-Hex-2-enoyl-[acp] + H2O (R04954, EC 2.3.1.85). Catalysed by fatty acid synthase, animal type: 139468162.
8. trans-Hex-2-enoyl-[acp] => Hexanoyl-[acp]. Hexanoyl-[acp] + NADP+ <=> trans-Hex-2-enoyl-[acp] + NADPH + H+ (R04956, EC 2.3.1.85, 1.3.1.-). Catalysed by fatty acid synthase, animal type: 139468162; mitochondrial enoyl-[acyl-carrier protein] reductase / trans-2-enoyl-CoA reductase: 139474708.
9. Hexanoyl-[acp] + Malonyl-[acyl-carrier protein] => 3-Oxooctanoyl-[acp]. Hexanoyl-[acp] + Malonyl-[acyl-carrier protein] <=> 3-Oxooctanoyl-[acp] + CO2 + Acyl-carrier protein (R04957, EC 2.3.1.179, 2.3.1.85). Catalysed by fatty acid synthase, animal type: 139468162; 3-oxoacyl-[acyl-carrier-protein] synthase II: 139455250.
10. 3-Oxooctanoyl-[acp] => (3R)-3-Hydroxyoctanoyl-[acyl-carrier protein]. (3R)-3-Hydroxyoctanoyl-[acyl-carrier protein] + NADP+ <=> 3-Oxooctanoyl-[acp] + NADPH + H+ (R04536, EC 2.3.1.85). Catalysed by fatty acid synthase, animal type: 139468162.
11. (3R)-3-Hydroxyoctanoyl-[acyl-carrier protein] => trans-Oct-2-enoyl-[acp]. (3R)-3-Hydroxyoctanoyl-[acyl-carrier protein] <=> trans-Oct-2-enoyl-[acp] + H2O (R04537, EC 2.3.1.85). Catalysed by fatty acid synthase, animal type: 139468162.
12. trans-Oct-2-enoyl-[acp] => Octanoyl-[acp]. Octanoyl-[acp] + NADP+ <=> trans-Oct-2-enoyl-[acp] + NADPH + H+ (R04959, EC 2.3.1.85, 1.3.1.-). Catalysed by fatty acid synthase, animal type: 139468162; mitochondrial enoyl-[acyl-carrier protein] reductase / trans-2-enoyl-CoA reductase: 139474708.
13. Octanoyl-[acp] + Malonyl-[acyl-carrier protein] => 3-Oxodecanoyl-[acp]. Octanoyl-[acp] + Malonyl-[acyl-carrier protein] <=> 3-Oxodecanoyl-[acp] + CO2 + Acyl-carrier protein (R04960, EC 2.3.1.179, 2.3.1.85). Catalysed by fatty acid synthase, animal type: 139468162; 3-oxoacyl-[acyl-carrier-protein] synthase II: 139455250.
14. 3-Oxodecanoyl-[acp] => (3R)-3-Hydroxydecanoyl-[acyl-carrier protein]. (3R)-3-Hydroxydecanoyl-[acyl-carrier protein] + NADP+ <=> 3-Oxodecanoyl-[acp] + NADPH (R04534, EC 2.3.1.85). Catalysed by fatty acid synthase, animal type: 139468162.
15. (3R)-3-Hydroxydecanoyl-[acyl-carrier protein] => trans-Dec-2-enoyl-[acp]. (3R)-3-Hydroxydecanoyl-[acyl-carrier protein] <=> trans-Dec-2-enoyl-[acp] + H2O (R04535, EC 2.3.1.85). Catalysed by fatty acid synthase, animal type: 139468162.
16. trans-Dec-2-enoyl-[acp] => Decanoyl-[acp]. Decanoyl-[acp] + NADP+ <=> trans-Dec-2-enoyl-[acp] + NADPH + H+ (R04962, EC 2.3.1.85, 1.3.1.-). Catalysed by fatty acid synthase, animal type: 139468162; mitochondrial enoyl-[acyl-carrier protein] reductase / trans-2-enoyl-CoA reductase: 139474708.
17. Decanoyl-[acp] + Malonyl-[acyl-carrier protein] => 3-Oxododecanoyl-[acp]. Decanoyl-[acp] + Malonyl-[acyl-carrier protein] <=> 3-Oxododecanoyl-[acp] + CO2 + Acyl-carrier protein (R04963, EC 2.3.1.179, 2.3.1.85). Catalysed by fatty acid synthase, animal type: 139468162; 3-oxoacyl-[acyl-carrier-protein] synthase II: 139455250.
18. 3-Oxododecanoyl-[acp] => (3R)-3-Hydroxydodecanoyl-[acyl-carrier protein]. (3R)-3-Hydroxydodecanoyl-[acyl-carrier protein] + NADP+ <=> 3-Oxododecanoyl-[acp] + NADPH + H+ (R04964, EC 2.3.1.85). Catalysed by fatty acid synthase, animal type: 139468162.
19. (3R)-3-Hydroxydodecanoyl-[acyl-carrier protein] => trans-Dodec-2-enoyl-[acp]. (3R)-3-Hydroxydodecanoyl-[acyl-carrier protein] <=> trans-Dodec-2-enoyl-[acp] + H2O (R04965, EC 2.3.1.85). Catalysed by fatty acid synthase, animal type: 139468162.
20. trans-Dodec-2-enoyl-[acp] => Dodecanoyl-[acyl-carrier protein]. Dodecanoyl-[acyl-carrier protein] + NADP+ <=> trans-Dodec-2-enoyl-[acp] + NADPH + H+ (R04725, EC 2.3.1.85, 1.3.1.-). Catalysed by fatty acid synthase, animal type: 139468162; mitochondrial enoyl-[acyl-carrier protein] reductase / trans-2-enoyl-CoA reductase: 139474708.
21. Dodecanoyl-[acyl-carrier protein] + Malonyl-[acyl-carrier protein] => 3-Oxotetradecanoyl-[acp]. Dodecanoyl-[acyl-carrier protein] + Malonyl-[acyl-carrier protein] <=> 3-Oxotetradecanoyl-[acp] + CO2 + Acyl-carrier protein (R04726, EC 2.3.1.179, 2.3.1.85). Catalysed by fatty acid synthase, animal type: 139468162; 3-oxoacyl-[acyl-carrier-protein] synthase II: 139455250.
22. 3-Oxotetradecanoyl-[acp] => (3R)-3-Hydroxytetradecanoyl-[acyl-carrier protein]. (3R)-3-Hydroxytetradecanoyl-[acyl-carrier protein] + NADP+ <=> 3-Oxotetradecanoyl-[acp] + NADPH + H+ (R04566, EC 2.3.1.85). Catalysed by fatty acid synthase, animal type: 139468162.
23. (3R)-3-Hydroxytetradecanoyl-[acyl-carrier protein] => trans-Tetradec-2-enoyl-[acp]. (3R)-3-Hydroxytetradecanoyl-[acyl-carrier protein] <=> trans-Tetradec-2-enoyl-[acp] + H2O (R04568, EC 2.3.1.85). Catalysed by fatty acid synthase, animal type: 139468162.
24. trans-Tetradec-2-enoyl-[acp] => Tetradecanoyl-[acp]. Tetradecanoyl-[acp] + NADP+ <=> trans-Tetradec-2-enoyl-[acp] + NADPH + H+ (R04967, EC 2.3.1.85, 1.3.1.-). Catalysed by fatty acid synthase, animal type: 139468162; mitochondrial enoyl-[acyl-carrier protein] reductase / trans-2-enoyl-CoA reductase: 139474708.
25. Tetradecanoyl-[acp] + Malonyl-[acyl-carrier protein] => 3-Oxohexadecanoyl-[acp]. Tetradecanoyl-[acp] + Malonyl-[acyl-carrier protein] <=> 3-Oxohexadecanoyl-[acp] + CO2 + Acyl-carrier protein (R04968, EC 2.3.1.179, 2.3.1.85). Catalysed by fatty acid synthase, animal type: 139468162; 3-oxoacyl-[acyl-carrier-protein] synthase II: 139455250.
26. 3-Oxohexadecanoyl-[acp] => (3R)-3-Hydroxypalmitoyl-[acyl-carrier protein]. (3R)-3-Hydroxypalmitoyl-[acyl-carrier protein] + NADP+ <=> 3-Oxohexadecanoyl-[acp] + NADPH + H+ (R04543, EC 2.3.1.85). Catalysed by fatty acid synthase, animal type: 139468162.
27. (3R)-3-Hydroxypalmitoyl-[acyl-carrier protein] => trans-Hexadec-2-enoyl-[acp]. (3R)-3-Hydroxypalmitoyl-[acyl-carrier protein] <=> trans-Hexadec-2-enoyl-[acp] + H2O (R04544, EC 2.3.1.85). Catalysed by fatty acid synthase, animal type: 139468162.
28. trans-Hexadec-2-enoyl-[acp] => Hexadecanoyl-[acp]. Hexadecanoyl-[acp] + NADP+ <=> trans-Hexadec-2-enoyl-[acp] + NADPH + H+ (R04970, EC 2.3.1.85, 1.3.1.-). Catalysed by fatty acid synthase, animal type: 139468162; mitochondrial enoyl-[acyl-carrier protein] reductase / trans-2-enoyl-CoA reductase: 139474708.

beta-Oxidation (module M00087, complete in this genome):
1. Palmitoyl-CoA => trans-Hexadec-2-enoyl-CoA. Palmitoyl-CoA + FAD <=> trans-Hexadec-2-enoyl-CoA + FADH2 (R01279, EC 1.3.8.7, 1.3.8.8, 1.3.8.9). Catalysed by acyl-CoA dehydrogenase: 139476982; long-chain-acyl-CoA dehydrogenase: 139465491; very long chain acyl-CoA dehydrogenase: 139447654.
2. trans-Hexadec-2-enoyl-CoA <=> (S)-3-Hydroxyhexadecanoyl-CoA. (S)-3-Hydroxyhexadecanoyl-CoA <=> trans-Hexadec-2-enoyl-CoA + H2O (R04738, EC 4.2.1.17). Catalysed by enoyl-CoA hydratase: 139469208; enoyl-CoA hydratase / 3-hydroxyacyl-CoA dehydrogenase / 3,2-trans-enoyl-CoA isomerase: 139464422; enoyl-CoA hydratase / long-chain 3-hydroxyacyl-CoA dehydrogenase: 139478771.
3. (S)-3-Hydroxyhexadecanoyl-CoA <=> 3-Oxopalmitoyl-CoA. (S)-3-Hydroxyhexadecanoyl-CoA + NAD+ <=> 3-Oxopalmitoyl-CoA + NADH + H+ (R04737, EC 1.1.1.211, 1.1.1.35). Catalysed by 3-hydroxyacyl-CoA dehydrogenase: 139468639; enoyl-CoA hydratase / 3-hydroxyacyl-CoA dehydrogenase / 3,2-trans-enoyl-CoA isomerase: 139464422; enoyl-CoA hydratase / long-chain 3-hydroxyacyl-CoA dehydrogenase: 139478771.
4. 3-Oxopalmitoyl-CoA <=> Tetradecanoyl-CoA + Acetyl-CoA. Tetradecanoyl-CoA + Acetyl-CoA <=> CoA + 3-Oxopalmitoyl-CoA (R03991, EC 2.3.1.16). Catalysed by acetyl-CoA acyltransferase 2: 139462320; acetyl-CoA acyltransferase: 139478772; acetyl-CoA acyltransferase 1: 139470008.
5. Tetradecanoyl-CoA => trans-Tetradec-2-enoyl-CoA. Tetradecanoyl-CoA + FAD <=> trans-Tetradec-2-enoyl-CoA + FADH2 (R03990, EC 1.3.8.7, 1.3.8.8, 1.3.8.9). Catalysed by acyl-CoA dehydrogenase: 139476982; long-chain-acyl-CoA dehydrogenase: 139465491; very long chain acyl-CoA dehydrogenase: 139447654.
6. trans-Tetradec-2-enoyl-CoA <=> (S)-3-Hydroxytetradecanoyl-CoA. (S)-3-Hydroxytetradecanoyl-CoA <=> trans-Tetradec-2-enoyl-CoA + H2O (R04740, EC 4.2.1.17). Catalysed by enoyl-CoA hydratase: 139469208; enoyl-CoA hydratase / 3-hydroxyacyl-CoA dehydrogenase / 3,2-trans-enoyl-CoA isomerase: 139464422; enoyl-CoA hydratase / long-chain 3-hydroxyacyl-CoA dehydrogenase: 139478771.
7. (S)-3-Hydroxytetradecanoyl-CoA <=> 3-Oxotetradecanoyl-CoA. (S)-3-Hydroxytetradecanoyl-CoA + NAD+ <=> 3-Oxotetradecanoyl-CoA + NADH (R04739, EC 1.1.1.211, 1.1.1.35). Catalysed by 3-hydroxyacyl-CoA dehydrogenase: 139468639; enoyl-CoA hydratase / 3-hydroxyacyl-CoA dehydrogenase / 3,2-trans-enoyl-CoA isomerase: 139464422; enoyl-CoA hydratase / long-chain 3-hydroxyacyl-CoA dehydrogenase: 139478771.
8. 3-Oxotetradecanoyl-CoA <=> Lauroyl-CoA + Acetyl-CoA. Lauroyl-CoA + Acetyl-CoA <=> CoA + 3-Oxotetradecanoyl-CoA (R03858, EC 2.3.1.16). Catalysed by acetyl-CoA acyltransferase 2: 139462320; acetyl-CoA acyltransferase: 139478772; acetyl-CoA acyltransferase 1: 139470008.
9. Lauroyl-CoA => 2-trans-Dodecenoyl-CoA. Lauroyl-CoA + FAD <=> 2-trans-Dodecenoyl-CoA + FADH2 (R03857, EC 1.3.8.7, 1.3.8.8). Catalysed by acyl-CoA dehydrogenase: 139476982; long-chain-acyl-CoA dehydrogenase: 139465491.
10. 2-trans-Dodecenoyl-CoA <=> (S)-3-Hydroxydodecanoyl-CoA. (S)-3-Hydroxydodecanoyl-CoA <=> 2-trans-Dodecenoyl-CoA + H2O (R04170, EC 4.2.1.17). Catalysed by enoyl-CoA hydratase: 139469208; enoyl-CoA hydratase / 3-hydroxyacyl-CoA dehydrogenase / 3,2-trans-enoyl-CoA isomerase: 139464422; enoyl-CoA hydratase / long-chain 3-hydroxyacyl-CoA dehydrogenase: 139478771.
11. (S)-3-Hydroxydodecanoyl-CoA <=> 3-Oxododecanoyl-CoA. (S)-3-Hydroxydodecanoyl-CoA + NAD+ <=> 3-Oxododecanoyl-CoA + NADH + H+ (R04741, EC 1.1.1.211, 1.1.1.35). Catalysed by 3-hydroxyacyl-CoA dehydrogenase: 139468639; enoyl-CoA hydratase / 3-hydroxyacyl-CoA dehydrogenase / 3,2-trans-enoyl-CoA isomerase: 139464422; enoyl-CoA hydratase / long-chain 3-hydroxyacyl-CoA dehydrogenase: 139478771.
12. 3-Oxododecanoyl-CoA <=> Decanoyl-CoA + Acetyl-CoA. Decanoyl-CoA + Acetyl-CoA <=> CoA + 3-Oxododecanoyl-CoA (R04742, EC 2.3.1.16). Catalysed by acetyl-CoA acyltransferase 2: 139462320; acetyl-CoA acyltransferase: 139478772; acetyl-CoA acyltransferase 1: 139470008.
13. Decanoyl-CoA => trans-Dec-2-enoyl-CoA. Decanoyl-CoA + FAD <=> trans-Dec-2-enoyl-CoA + FADH2 (R04754, EC 1.3.8.7, 1.3.8.8). Catalysed by acyl-CoA dehydrogenase: 139476982; long-chain-acyl-CoA dehydrogenase: 139465491.
14. trans-Dec-2-enoyl-CoA <=> (S)-Hydroxydecanoyl-CoA. (S)-Hydroxydecanoyl-CoA <=> trans-Dec-2-enoyl-CoA + H2O (R04744, EC 4.2.1.17). Catalysed by enoyl-CoA hydratase: 139469208; enoyl-CoA hydratase / 3-hydroxyacyl-CoA dehydrogenase / 3,2-trans-enoyl-CoA isomerase: 139464422; enoyl-CoA hydratase / long-chain 3-hydroxyacyl-CoA dehydrogenase: 139478771.
15. (S)-Hydroxydecanoyl-CoA <=> 3-Oxodecanoyl-CoA. (S)-Hydroxydecanoyl-CoA + NAD+ <=> 3-Oxodecanoyl-CoA + NADH + H+ (R04743, EC 1.1.1.211, 1.1.1.35). Catalysed by 3-hydroxyacyl-CoA dehydrogenase: 139468639; enoyl-CoA hydratase / 3-hydroxyacyl-CoA dehydrogenase / 3,2-trans-enoyl-CoA isomerase: 139464422; enoyl-CoA hydratase / long-chain 3-hydroxyacyl-CoA dehydrogenase: 139478771.
16. 3-Oxodecanoyl-CoA <=> Octanoyl-CoA + Acetyl-CoA. Octanoyl-CoA + Acetyl-CoA <=> CoA + 3-Oxodecanoyl-CoA (R03778, EC 2.3.1.16). Catalysed by acetyl-CoA acyltransferase 2: 139462320; acetyl-CoA acyltransferase: 139478772; acetyl-CoA acyltransferase 1: 139470008.
17. Octanoyl-CoA => trans-Oct-2-enoyl-CoA. Octanoyl-CoA + FAD <=> trans-Oct-2-enoyl-CoA + FADH2 (R03777, EC 1.3.8.7, 1.3.8.8). Catalysed by acyl-CoA dehydrogenase: 139476982; long-chain-acyl-CoA dehydrogenase: 139465491.
18. trans-Oct-2-enoyl-CoA <=> (S)-3-Hydroxyoctanoyl-CoA. (S)-3-Hydroxyoctanoyl-CoA <=> trans-Oct-2-enoyl-CoA + H2O (R04746, EC 4.2.1.17). Catalysed by enoyl-CoA hydratase: 139469208; enoyl-CoA hydratase / 3-hydroxyacyl-CoA dehydrogenase / 3,2-trans-enoyl-CoA isomerase: 139464422; enoyl-CoA hydratase / long-chain 3-hydroxyacyl-CoA dehydrogenase: 139478771.
19. (S)-3-Hydroxyoctanoyl-CoA <=> 3-Oxooctanoyl-CoA. (S)-3-Hydroxyoctanoyl-CoA + NAD+ <=> 3-Oxooctanoyl-CoA + NADH + H+ (R04745, EC 1.1.1.211, 1.1.1.35). Catalysed by 3-hydroxyacyl-CoA dehydrogenase: 139468639; enoyl-CoA hydratase / 3-hydroxyacyl-CoA dehydrogenase / 3,2-trans-enoyl-CoA isomerase: 139464422; enoyl-CoA hydratase / long-chain 3-hydroxyacyl-CoA dehydrogenase: 139478771.
20. 3-Oxooctanoyl-CoA <=> Hexanoyl-CoA + Acetyl-CoA. Hexanoyl-CoA + Acetyl-CoA <=> CoA + 3-Oxooctanoyl-CoA (R04747, EC 2.3.1.16). Catalysed by acetyl-CoA acyltransferase 2: 139462320; acetyl-CoA acyltransferase: 139478772; acetyl-CoA acyltransferase 1: 139470008.
21. Hexanoyl-CoA => trans-Hex-2-enoyl-CoA. Hexanoyl-CoA + FAD <=> trans-Hex-2-enoyl-CoA + FADH2 (R04751, EC 1.3.8.1, 1.3.8.5, 1.3.8.7, 1.3.8.8). Catalysed by butyryl-CoA dehydrogenase: 139455689; acyl-CoA dehydrogenase: 139476982; long-chain-acyl-CoA dehydrogenase: 139465491; short-chain 2-methylacyl-CoA dehydrogenase: 139452370.
22. trans-Hex-2-enoyl-CoA <=> (S)-Hydroxyhexanoyl-CoA. (S)-Hydroxyhexanoyl-CoA <=> trans-Hex-2-enoyl-CoA + H2O (R04749, EC 4.2.1.17). Catalysed by enoyl-CoA hydratase: 139469208; enoyl-CoA hydratase / 3-hydroxyacyl-CoA dehydrogenase / 3,2-trans-enoyl-CoA isomerase: 139464422; enoyl-CoA hydratase / long-chain 3-hydroxyacyl-CoA dehydrogenase: 139478771.
23. (S)-Hydroxyhexanoyl-CoA <=> 3-Oxohexanoyl-CoA. (S)-Hydroxyhexanoyl-CoA + NAD+ <=> 3-Oxohexanoyl-CoA + NADH + H+ (R04748, EC 1.1.1.211, 1.1.1.35). Catalysed by 3-hydroxyacyl-CoA dehydrogenase: 139468639; enoyl-CoA hydratase / 3-hydroxyacyl-CoA dehydrogenase / 3,2-trans-enoyl-CoA isomerase: 139464422; enoyl-CoA hydratase / long-chain 3-hydroxyacyl-CoA dehydrogenase: 139478771.
24. 3-Oxohexanoyl-CoA <=> Butanoyl-CoA + Acetyl-CoA. Acetyl-CoA + Butanoyl-CoA <=> CoA + 3-Oxohexanoyl-CoA (R01177, EC 2.3.1.16, 2.3.1.9). Catalysed by acetyl-CoA C-acetyltransferase: 139474803; acetyl-CoA acyltransferase 2: 139462320; acetyl-CoA acyltransferase: 139478772; acetyl-CoA acyltransferase 1: 139470008.
25. Butanoyl-CoA <=> Crotonoyl-CoA. Butanoyl-CoA + FAD <=> FADH2 + Crotonoyl-CoA (R01175, EC 1.3.8.1, 1.3.8.7). Catalysed by butyryl-CoA dehydrogenase: 139455689; acyl-CoA dehydrogenase: 139476982; short-chain 2-methylacyl-CoA dehydrogenase: 139452370.
26. Crotonoyl-CoA <=> (S)-3-Hydroxybutanoyl-CoA. (S)-3-Hydroxybutanoyl-CoA <=> Crotonoyl-CoA + H2O (R03026, EC 4.2.1.17). Catalysed by enoyl-CoA hydratase: 139469208; enoyl-CoA hydratase / 3-hydroxyacyl-CoA dehydrogenase / 3,2-trans-enoyl-CoA isomerase: 139464422; enoyl-CoA hydratase / long-chain 3-hydroxyacyl-CoA dehydrogenase: 139478771.
27. (S)-3-Hydroxybutanoyl-CoA <=> Acetoacetyl-CoA. (S)-3-Hydroxybutanoyl-CoA + NAD+ <=> Acetoacetyl-CoA + NADH + H+ (R01975, EC 1.1.1.35). Catalysed by 3-hydroxyacyl-CoA dehydrogenase: 139468639; enoyl-CoA hydratase / 3-hydroxyacyl-CoA dehydrogenase / 3,2-trans-enoyl-CoA isomerase: 139464422.
28. Acetoacetyl-CoA <=> Acetyl-CoA. 2 Acetyl-CoA <=> CoA + Acetoacetyl-CoA (R00238, EC 2.3.1.16, 2.3.1.9). Catalysed by acetyl-CoA C-acetyltransferase: 139474803; acetyl-CoA acyltransferase 2: 139462320; acetyl-CoA acyltransferase: 139478772; acetyl-CoA acyltransferase 1: 139470008.

Fatty acid elongation in mitochondria (module M00085, complete in this genome):
1. Acyl-CoA + Acetyl-CoA => 3-Oxoacyl-CoA. Acyl-CoA + Acetyl-CoA <=> CoA + 3-Oxoacyl-CoA (R00391, EC 2.3.1.16). Catalysed by acetyl-CoA acyltransferase 2: 139462320; acetyl-CoA acyltransferase: 139478772.
2. 3-Oxoacyl-CoA => (3S)-3-Hydroxyacyl-CoA. (3S)-3-Hydroxyacyl-CoA + NAD+ <=> 3-Oxoacyl-CoA + NADH + H+ (R01778, EC 1.1.1.211, 1.1.1.35). Catalysed by 3-hydroxyacyl-CoA dehydrogenase: 139468639; enoyl-CoA hydratase / long-chain 3-hydroxyacyl-CoA dehydrogenase: 139478771.
3. (3S)-3-Hydroxyacyl-CoA => trans-2,3-Dehydroacyl-CoA. (3S)-3-Hydroxyacyl-CoA <=> trans-2,3-Dehydroacyl-CoA + H2O (R02685, EC 4.2.1.17). Catalysed by enoyl-CoA hydratase: 139469208; enoyl-CoA hydratase / long-chain 3-hydroxyacyl-CoA dehydrogenase: 139478771.
4. trans-2,3-Dehydroacyl-CoA => Acyl-CoA. Acyl-CoA + NADP+ <=> trans-2,3-Dehydroacyl-CoA + NADPH + H+ (R07162, EC 1.3.1.38). Catalysed by mitochondrial enoyl-[acyl-carrier protein] reductase / trans-2-enoyl-CoA reductase: 139474708.
5. From the substrate of step 1: Butanoyl-CoA + Acetyl-CoA <=> 3-Oxohexanoyl-CoA. Reaction R01177 (139474803, 139462320, 139478772, 139470008), as in step 24 of module M00087.
6. 3-Oxohexanoyl-CoA <=> (S)-Hydroxyhexanoyl-CoA. Reaction R04748 (139468639, 139464422, 139478771), as in step 23 of module M00087.
7. (S)-Hydroxyhexanoyl-CoA <=> trans-Hex-2-enoyl-CoA. Reaction R04749 (139469208, 139464422, 139478771), as in step 22 of module M00087.
8. trans-Hex-2-enoyl-CoA => Hexanoyl-CoA. trans-Hex-2-enoyl-CoA + NADPH + H+ <=> Hexanoyl-CoA + NADP+ (R06985, EC 1.3.1.38). Catalysed by mitochondrial enoyl-[acyl-carrier protein] reductase / trans-2-enoyl-CoA reductase: 139474708.
9. Hexanoyl-CoA + Acetyl-CoA <=> 3-Oxooctanoyl-CoA. Reaction R04747 (139462320, 139478772, 139470008), as in step 20 of module M00087.
10. 3-Oxooctanoyl-CoA <=> (S)-3-Hydroxyoctanoyl-CoA. Reaction R04745 (139468639, 139464422, 139478771), as in step 19 of module M00087.
11. (S)-3-Hydroxyoctanoyl-CoA <=> trans-Oct-2-enoyl-CoA. Reaction R04746 (139469208, 139464422, 139478771), as in step 18 of module M00087.
12. trans-Oct-2-enoyl-CoA => Octanoyl-CoA. Octanoyl-CoA + NADP+ <=> trans-Oct-2-enoyl-CoA + NADPH + H+ (R03776, EC 1.3.1.38). Catalysed by mitochondrial enoyl-[acyl-carrier protein] reductase / trans-2-enoyl-CoA reductase: 139474708.
13. Octanoyl-CoA + Acetyl-CoA <=> 3-Oxodecanoyl-CoA. Reaction R03778 (139462320, 139478772, 139470008), as in step 16 of module M00087.
14. 3-Oxodecanoyl-CoA <=> (S)-Hydroxydecanoyl-CoA. Reaction R04743 (139468639, 139464422, 139478771), as in step 15 of module M00087.
15. (S)-Hydroxydecanoyl-CoA <=> trans-Dec-2-enoyl-CoA. Reaction R04744 (139469208, 139464422, 139478771), as in step 14 of module M00087.
16. trans-Dec-2-enoyl-CoA => Decanoyl-CoA. Decanoyl-CoA + NADP+ <=> trans-Dec-2-enoyl-CoA + NADPH + H+ (R04753, EC 1.3.1.38). Catalysed by mitochondrial enoyl-[acyl-carrier protein] reductase / trans-2-enoyl-CoA reductase: 139474708.
17. Decanoyl-CoA + Acetyl-CoA <=> 3-Oxododecanoyl-CoA. Reaction R04742 (139462320, 139478772, 139470008), as in step 12 of module M00087.
18. 3-Oxododecanoyl-CoA <=> (S)-3-Hydroxydodecanoyl-CoA. Reaction R04741 (139468639, 139464422, 139478771), as in step 11 of module M00087.
19. (S)-3-Hydroxydodecanoyl-CoA <=> 2-trans-Dodecenoyl-CoA. Reaction R04170 (139469208, 139464422, 139478771), as in step 10 of module M00087.
20. 2-trans-Dodecenoyl-CoA => Lauroyl-CoA. Lauroyl-CoA + NADP+ <=> 2-trans-Dodecenoyl-CoA + NADPH + H+ (R03856, EC 1.3.1.38). Catalysed by mitochondrial enoyl-[acyl-carrier protein] reductase / trans-2-enoyl-CoA reductase: 139474708.
21. Lauroyl-CoA + Acetyl-CoA <=> 3-Oxotetradecanoyl-CoA. Reaction R03858 (139462320, 139478772, 139470008), as in step 8 of module M00087.
22. 3-Oxotetradecanoyl-CoA <=> (S)-3-Hydroxytetradecanoyl-CoA. Reaction R04739 (139468639, 139464422, 139478771), as in step 7 of module M00087.
23. (S)-3-Hydroxytetradecanoyl-CoA <=> trans-Tetradec-2-enoyl-CoA. Reaction R04740 (139469208, 139464422, 139478771), as in step 6 of module M00087.
24. trans-Tetradec-2-enoyl-CoA => Tetradecanoyl-CoA. Tetradecanoyl-CoA + NADP+ <=> trans-Tetradec-2-enoyl-CoA + NADPH + H+ (R03989, EC 1.3.1.38). Catalysed by mitochondrial enoyl-[acyl-carrier protein] reductase / trans-2-enoyl-CoA reductase: 139474708.
25. Tetradecanoyl-CoA + Acetyl-CoA <=> 3-Oxopalmitoyl-CoA. Reaction R03991 (139462320, 139478772, 139470008), as in step 4 of module M00087.
26. 3-Oxopalmitoyl-CoA <=> (S)-3-Hydroxyhexadecanoyl-CoA. Reaction R04737 (139468639, 139464422, 139478771), as in step 3 of module M00087.
27. (S)-3-Hydroxyhexadecanoyl-CoA <=> trans-Hexadec-2-enoyl-CoA. Reaction R04738 (139469208, 139464422, 139478771), as in step 2 of module M00087.
28. trans-Hexadec-2-enoyl-CoA => Palmitoyl-CoA. Palmitoyl-CoA + NADP+ <=> trans-Hexadec-2-enoyl-CoA + NADPH + H+ (R01278, EC 1.3.1.38). Catalysed by mitochondrial enoyl-[acyl-carrier protein] reductase / trans-2-enoyl-CoA reductase: 139474708.

Fatty acid biosynthesis, initiation (module M00082, complete in this genome):
1. Acetyl-CoA => Malonyl-CoA. ATP + Acetyl-CoA + HCO3- <=> ADP + Orthophosphate + Malonyl-CoA (R00742, EC 6.4.1.2). Catalysed by acetyl-CoA carboxylase / biotin carboxylase 1: 139475181.
2. Malonyl-CoA => Malonyl-[acyl-carrier protein]. Malonyl-CoA + Acyl-carrier protein <=> CoA + Malonyl-[acyl-carrier protein] (R01626, EC 2.3.1.39, 2.3.1.85). Catalysed by [acyl-carrier-protein] S-malonyltransferase: 139449778; fatty acid synthase, animal type: 139468162.
3. From the substrate of step 1: Acetyl-CoA => Acetyl-[acyl-carrier protein]. Acetyl-CoA + Acyl-carrier protein <=> CoA + Acetyl-[acyl-carrier protein] (R01624, EC 2.3.1.85). Catalysed by fatty acid synthase, animal type: 139468162.
4. Acetyl-[acyl-carrier protein] + Malonyl-[acyl-carrier protein] => Acetoacetyl-[acp]. Reaction R04355 (139468162, 139455250), as in step 1 of module M00083.

beta-Oxidation, peroxisome, VLCFA (module M00861, partly present):
1. (6Z,9Z,12Z,15Z,18Z,21Z)-Tetracosahexaenoyl-CoA => (2E,6Z,9Z,12Z,15Z,18Z,21Z)-Tetracosaheptaenoyl-CoA. Reaction R07934.
2. (2E,6Z,9Z,12Z,15Z,18Z,21Z)-Tetracosaheptaenoyl-CoA => (3R,6Z,9Z,12Z,15Z,18Z,21Z)-3-Hydroxytetracosahexaenoyl-CoA. (3R,6Z,9Z,12Z,15Z,18Z,21Z)-3-Hydroxytetracosahexaenoyl-CoA <=> (2E,6Z,9Z,12Z,15Z,18Z,21Z)-Tetracosaheptaenoyl-CoA + H2O (R07935, EC 4.2.1.119). Catalysed by (3R)-3-hydroxyacyl-CoA dehydrogenase / 3a,7a,12a-trihydroxy-5b-cholest-24-enoyl-CoA hydratase / enoyl-CoA hydratase 2: 139469133.
3. (3R,6Z,9Z,12Z,15Z,18Z,21Z)-3-Hydroxytetracosahexaenoyl-CoA => (6Z,9Z,12Z,15Z,18Z,21Z)-3-Oxotetracosahexaenoyl-CoA. (3R,6Z,9Z,12Z,15Z,18Z,21Z)-3-Hydroxytetracosahexaenoyl-CoA + NAD+ <=> (6Z,9Z,12Z,15Z,18Z,21Z)-3-Oxotetracosahexaenoyl-CoA + NADH + H+ (R07936, EC 1.1.1.-). Catalysed by (3R)-3-hydroxyacyl-CoA dehydrogenase / 3a,7a,12a-trihydroxy-5b-cholest-24-enoyl-CoA hydratase / enoyl-CoA hydratase 2: 139469133.
4. (6Z,9Z,12Z,15Z,18Z,21Z)-3-Oxotetracosahexaenoyl-CoA => (4Z,7Z,10Z,13Z,16Z,19Z)-Docosahexaenoyl-CoA. (4Z,7Z,10Z,13Z,16Z,19Z)-Docosahexaenoyl-CoA + Acetyl-CoA <=> CoA + (6Z,9Z,12Z,15Z,18Z,21Z)-3-Oxotetracosahexaenoyl-CoA (R07937, EC 2.3.1.16). Catalysed by acetyl-CoA acyltransferase 1: 139470008.
5. New starting compound: (6Z,9Z,12Z,15Z,18Z)-Tetracosapentaenoyl-CoA => (2E,6Z,9Z,12Z,15Z,18Z)-Tetracosahexaenoyl-CoA. Reaction R07950.
6. (2E,6Z,9Z,12Z,15Z,18Z)-Tetracosahexaenoyl-CoA => (3R,6Z,9Z,12Z,15Z,18Z)-3-Hydroxytetracosapentaenoyl-CoA. (3R,6Z,9Z,12Z,15Z,18Z)-3-Hydroxytetracosapentaenoyl-CoA <=> (2E,6Z,9Z,12Z,15Z,18Z)-Tetracosahexaenoyl-CoA + H2O (R07951, EC 4.2.1.119). Catalysed by (3R)-3-hydroxyacyl-CoA dehydrogenase / 3a,7a,12a-trihydroxy-5b-cholest-24-enoyl-CoA hydratase / enoyl-CoA hydratase 2: 139469133.
7. (3R,6Z,9Z,12Z,15Z,18Z)-3-Hydroxytetracosapentaenoyl-CoA => (6Z,9Z,12Z,15Z,18Z)-3-Oxotetracosapentaenoyl-CoA. (3R,6Z,9Z,12Z,15Z,18Z)-3-Hydroxytetracosapentaenoyl-CoA + NAD+ <=> (6Z,9Z,12Z,15Z,18Z)-3-Oxotetracosapentaenoyl-CoA + NADH + H+ (R07952, EC 1.1.1.-). Catalysed by (3R)-3-hydroxyacyl-CoA dehydrogenase / 3a,7a,12a-trihydroxy-5b-cholest-24-enoyl-CoA hydratase / enoyl-CoA hydratase 2: 139469133.
8. (6Z,9Z,12Z,15Z,18Z)-3-Oxotetracosapentaenoyl-CoA => (4Z,7Z,10Z,13Z,16Z)-Docosapentaenoyl-CoA. (4Z,7Z,10Z,13Z,16Z)-Docosapentaenoyl-CoA + Acetyl-CoA <=> CoA + (6Z,9Z,12Z,15Z,18Z)-3-Oxotetracosapentaenoyl-CoA (R07953, EC 2.3.1.16). Catalysed by acetyl-CoA acyltransferase 1: 139470008.

Further reactions:
* Hexadecanoic acid => Palmitoyl-CoA. ATP + Hexadecanoic acid + CoA <=> AMP + Palmitoyl-CoA + Diphosphate (R01280, EC 6.2.1.3). Catalysed by long-chain-fatty-acid---CoA ligase: 139478874.
* Hexadecanoyl-[acp] => Hexadecanoic acid. Hexadecanoyl-[acp] + H2O <=> Acyl-carrier protein + Hexadecanoic acid (R01706, EC 2.3.1.85). Catalysed by fatty acid synthase, animal type: 139468162.
* Hexadecanoyl-[acp] => 3-Oxostearoyl-[acp]. Hexadecanoyl-[acp] + Malonyl-[acyl-carrier protein] <=> 3-Oxostearoyl-[acp] + Acyl-carrier protein + CO2 (R07762, EC 2.3.1.179, 2.3.1.199). Catalysed by 3-oxoacyl-[acyl-carrier-protein] synthase II: 139455250; elongation of very long chain fatty acids protein 6: 139468432.
* Palmitoyl-CoA => 3-Oxostearoyl-CoA. Malonyl-CoA + Palmitoyl-CoA <=> 3-Oxostearoyl-CoA + CoA + CO2 (R07758, EC 2.3.1.199). Catalysed by elongation of very long chain fatty acids protein 6: 139468432.
* 3-Oxostearoyl-CoA => 3-Hydroxyoctadecanoyl-CoA. 3-Oxostearoyl-CoA + NADPH + H+ <=> 3-Hydroxyoctadecanoyl-CoA + NADP+ (R07759, EC 1.1.1.330). Catalysed by 17beta-estradiol 17-dehydrogenase / very-long-chain 3-oxoacyl-CoA reductase: 139462354.
* (2E)-Octadecenoyl-CoA => Stearoyl-CoA. (2E)-Octadecenoyl-CoA + NADPH + H+ <=> Stearoyl-CoA + NADP+ (R07761, EC 1.3.1.93). Catalysed by very-long-chain enoyl-CoA reductase: 139479199.
* Links Oleoyl-CoA and Linoleoyl-CoA. Oleoyl-CoA + 2 Ferrocytochrome b5 + Oxygen + 2 H+ <=> Linoleoyl-CoA + 2 Ferricytochrome b5 + 2 H2O (R11043, EC 1.14.19.6). Catalysed by omega-6 fatty acid desaturase / acyl-lipid omega-6 desaturase (Delta-12 desaturase): 139447165.
* L-Palmitoylcarnitine => Palmitoyl-CoA. Palmitoyl-CoA + L-Carnitine <=> CoA + L-Palmitoylcarnitine (R01923, EC 2.3.1.21). Catalysed by carnitine O-palmitoyltransferase 2: 139444775.
* Malonate => Malonyl-CoA. ATP + Malonate + CoA <=> AMP + Diphosphate + Malonyl-CoA (R12300, EC 6.2.1.76, 6.2.1.-). Catalysed by malonyl-CoA/methylmalonyl-CoA synthetase: 139454439.

Other genes on the map:
* 139479111: elongation of very long chain fatty acids protein 2 [K10205; EC 2.3.1.199]
* 139478924: elongation of very long chain fatty acids protein 7 [K10250; EC 2.3.1.199]
* 139473013: 17beta-estradiol 17-dehydrogenase / 3alpha(17beta)-hydroxysteroid dehydrogenase (NAD+) / 3-oxoacyl-[acyl-carrier protein] reductase alpha subunit [K13370; EC 1.1.1.62, 1.1.1.239]

Modules complete in this genome:
* beta-Oxidation, acyl-CoA synthesis (M00086)
* Fatty acid biosynthesis, initiation (M00082)
* Fatty acid biosynthesis, elongation (M00083)
* Fatty acid elongation in mitochondria (M00085)
* beta-Oxidation (M00087)
